Organism: Saccharomyces cerevisiae
Category: Metabolite Pathway / Metabolic

Reactions
1. Hydrogen Ion + Glycerone phosphate + NADPH => NADP + Glycerol 3-phosphate
2. (2E)-Hexadecenoyl-CoA + Glycerol 3-phosphate => Coenzyme A + 1-palmitoylglycerol 3-phosphate; catalysed by Glycerol-3-phosphate O-acyltransferase (GPT2, SCT1)
3. Palmityl-CoA + 1-palmitoylglycerol 3-phosphate => Coenzyme A + PA(14:1(11Z)/15:0); catalysed by oleoyl-CoA: lysophosphatidate acyltransferase (LOA1, ALE1, TGL4, SLC1, TGL5)
4. Transport: PA(14:1(11Z)/15:0) [Mitochondrial Outer Membrane] => PA(14:1(11Z)/15:0) [Inner Membrane]; transporter: Ups1/Mdm35p heterodimer (UPS1, MDM35)
5. Transport: PA(14:1(11Z)/15:0) [Endoplasmic Reticulum] => PA(14:1(11Z)/15:0) [Mitochondrial Outer Membrane]; transporter: ERMES COMPLEX (MMM1, MDM12, MDM10, MDM34)
6. Cytidine triphosphate + Hydrogen Ion + PA(14:1(11Z)/15:0) => CDP-DG(14:1(11Z)/15:0) + Pyrophosphate; catalysed by Phosphatidate cytidylyltransferase (CDS1, TAM41); EC 2.7.7.41
7. CDP-DG(14:1(11Z)/15:0) + Glycerol 3-phosphate => Cytidine monophosphate + PGP(16:0/16:0) + Hydrogen Ion; catalysed by CDP-diacylglycerol--glycerol-3-phosphate 3-phosphatidyltransferase (PGS1); EC 2.7.8.5
8. Water + PGP(16:0/16:0) => PG(16:0/16:0) + Phosphate; catalysed by Phosphatidylglycerophosphatase GEP4, mitochondrial (GEP4); EC 3.1.3.27
9. CDP-DG(16:1(11Z)/23:1(9Z)) + PG(16:0/16:0) => Cytidine monophosphate + Hydrogen Ion + CL(14:1(11Z)/15:0/16:1(11Z)/23:1(9Z)); catalysed by Cardiolipin synthase (CMP-forming) (CRD1); EC 2.7.8.41
10. CL(14:1(11Z)/15:0/16:1(11Z)/23:1(9Z)) => CL(14:1(11Z)/15:0/16:1(11Z)/23:1(9Z)) (the change is not specified)
11. CL(14:1(11Z)/15:0/16:1(11Z)/23:1(9Z)) => 1-MLCL(0:0/16:0/16:0/16:0); catalysed by lipase Cldp1 (CENPK1137D_3078)
12. 1-MLCL(0:0/16:0/16:0/16:0) => 2-MLCL(16:0/16:0/16:0/0:0)
13. 2-MLCL(16:0/16:0/16:0/0:0) => 2-MLCL(16:0/16:0/16:0/0:0) (the change is not specified)
14. 2-MLCL(16:0/16:0/16:0/0:0) => CL(14:1(11Z)/15:0/16:1(11Z)/23:1(9Z)); catalysed by transacylase Taz1p (CENPK1137D_1833)

Proteins
Glycerol-3-phosphate O-acyltransferase 2 (GPT2, P36148); Glycerol-3-phosphate O-acyltransferase 1 (SCT1, P32784); acyl-CoA:lyso-phospholipid acyltransferase (ALE1, Q08548); Probable 1-acyl-sn-glycerol-3-phosphate acyltransferase (SLC1, P33333); Lipase 4 (TGL4, P36165); Lysophosphatidic acid:oleoyl-CoA acyltransferase 1 (LOA1, Q06508); Lipase 5 (TGL5, Q12043); CDP-diacylglycerol--glycerol-3-phosphate 3-phosphatidyltransferase (PGS1, P25578); Phosphatidate cytidylyltransferase, mitochondrial (TAM41, P53230); Phosphatidylglycerophosphatase GEP4, mitochondrial (GEP4, P38812); Protein UPS1, mitochondrial (UPS1, Q05776); Mitochondrial distribution and morphology protein 34 (MDM34, P53083); Phosphatidate cytidylyltransferase (CDS1, P38221); Mitochondrial distribution and morphology protein 35 (MDM35, O60200); Maintenance of mitochondrial morphology protein 1 (MMM1, P41800); Mitochondrial distribution and morphology protein 10 (MDM10, P18409); Mitochondrial distribution and morphology protein 12 (MDM12, Q92328); Cardiolipin synthase (CMP-forming) (CRD1, Q07560); lipase Cldp1 (CENPK1137D_3078, N1P9W4); transacylase Taz1p (CENPK1137D_1833, N1NWI7)

Metabolites
(2E)-Hexadecenoyl-CoA; 1-MLCL(0:0/16:0/16:0/16:0); 1-palmitoylglycerol 3-phosphate; 2-MLCL(16:0/16:0/16:0/0:0); CDP-DG(14:1(11Z)/15:0); CDP-DG(16:1(11Z)/23:1(9Z)); CL(14:1(11Z)/15:0/16:1(11Z)/23:1(9Z)); Coenzyme A; Cytidine monophosphate; Cytidine triphosphate; Glycerol 3-phosphate; Glycerone phosphate; Hydrogen Ion; NADP; NADPH; PA(14:1(11Z)/15:0); PG(16:0/16:0); PGP(16:0/16:0); Palmityl-CoA; Phosphate; Pyrophosphate; Water

Summary
The biosynthesis of cardiolipin (CL) begins in the endoplasmic reticulum. Glycerone phosphate interacts with an NADPH resulting in the release of NADP and glycerol 3-phosphate. Glycerol 3-phosphate reacts with glycerol-3-phosphate O-acyltransferase resulting in the release of 1-acyl-sn-glycerol 3-phosphate (lysophosphatidic acid or LysoPA). The resulting compound reacts with an acyl-CoA via lysophosphatidate acyltransferase, resulting in the release of a phosphatidic acid (PA or 1,2-diacyl-sn-glycerol 3-phosphate). Phosphatidic acid is transported to the mitochondrial outer membrane. Once in, it gets transported into the mitochondrial inner membrane. The phosphatidic acid reacts with cytidine triphosphate through a phosphatidate cytidyltransferase resulting in the release of a CDP-diacylglycerol (CDP-DG). The resulting compound reacts with a glycerol 3-phosphate through a CDP-diacylglycerol-glycerol-3-phosphate 3-phosphatidyltransferase resulting in the release of cytidine monophosphate and phosphatidylglycerophosphate (PGP). PGP reacts with phosphatidylglycerophosphatase GEP4 resulting in the release of phosphatidylglycerol (PG). PG reacts with a CDP-DG through a cardiolipin synthase resulting in the release of CL and cytidine monophosphate. Cardiolipin remodelling begins with the removal of an acyl chain to form 1-monolysocardiolipin (1-MLCL) via the lipase Cld1p. This is followed by the enzyme Taz1p transferring an acyl chain from a phospholipid (e.g. phosphatidylcholine) to reform cardiolipin.

References
PMID 8196651, PMID 7961476, PMID 15210723, PMID 7476212, PMID 8789261, PMID 9169874, PMID 11544256, PMID 8196765, PMID 24374639, PMID 7608137, PMID 1332308, PMID 8972579, PMID 8203164

Pathway: Cardiolipin Biosynthesis CL(14:1(11Z)/15:0/16:1(11Z)/23:1(9Z)) (SMP0008899, PW009757)